vitamin K-epoxide cycle in an organism or community that the file does not name
Subsystem of L_lactis_310 (DriesClose/Validation-PaRMMoSaHN), a genome-scale metabolic model of an organism or community that the file does not name. It holds 9 reactions and 2 genes.

1. quinone reductase (rxn05747_c0), EC 7.1.1.2, 1.6.5.3
   H+ + NADH + Menaquinone 7 -> NAD + mql7  (cytosol)
   Genes: MAHDIM_00650 or MAHDIM_02340

2. NADH:quinone oxidoreductase (rxn07251_c0), EC 1.6.5.2
   H+ + NADH + Chinone -> NAD + Quinol  (cytosol)
   Genes: MAHDIM_00650

3. quinone reductase (rxn08976_c0), EC 7.1.1.2, 1.6.5.3
   H+ + NADH + 2-Demethylmenaquinone 8 -> NAD + 2-Demethylmenaquinol 8  (cytosol)
   Genes: MAHDIM_00650 or MAHDIM_02340

4. quinone reductase (rxn08977_c0), EC 1.6.5.2
   H+ + NADPH + Ubiquinone-8 -> NADP + Ubiquinol-8  (cytosol)
   Genes: MAHDIM_00650

5. quinone reductase (rxn08979_c0), EC 1.6.5.2
   H+ + NADPH + 2-Demethylmenaquinone 8 -> NADP + 2-Demethylmenaquinol 8  (cytosol)
   Genes: MAHDIM_00650

6. quinone reductase (rxn10995_c0), EC 1.6.5.2
   H+ + NADPH + Menaquinone6 -> NADP + Menaquinol6  (cytosol)
   Genes: MAHDIM_00650

7. quinone reductase (rxn36796_c0), EC 1.6.5.2
   H+ + NADPH + 2-demethylmenaquinone-6 -> NADP + 2-[(2E,6E,10E,14E,18E)-3,7,11,15,19,23-hexamethyltetracosa-2,6,10,14,18,22-hexaen-1-yl]naphthalene-1,4-diol  (cytosol)
   Genes: MAHDIM_00650

8. quinone reductase (rxn36797_c0), EC 1.6.5.2
   H+ + NADH + 2-demethylmenaquinone-6 -> NAD + 2-[(2E,6E,10E,14E,18E)-3,7,11,15,19,23-hexamethyltetracosa-2,6,10,14,18,22-hexaen-1-yl]naphthalene-1,4-diol  (cytosol)
   Genes: MAHDIM_00650

9. quinone reductase (rxn36810_c0), EC 1.6.5.2
   H+ + NADH + Menaquinone6 -> NAD + Menaquinol6  (cytosol)
   Genes: MAHDIM_00650

Genes: MAHDIM_00650, MAHDIM_02340